One subsystem of The Consensus Genome-Scale Metabolic Model of Yeast (hongzhonglu/digital_cell_course), a genome-scale metabolic model of Saccharomyces cerevisiae S288C: 4 reactions and 3 genes.

1. aldehyde dehydrogenase (3-aminopropanal, NAD), EC 1.2.1.3
   3-aminopropanal + H2O + NAD -> beta-alanine + 2 H+ + NADH  (cytoplasm)
   Genes: HFD1 [YMR110C] or ALD3 [YMR169C] or ALD2 [YMR170C]
   Evidence: PMID 12586697
   KEGG R00904; MetaNetX MNXR95748

2. beta-alanine:2-oxoglutarate aminotransferase, EC 2.6.1.19, 2.6.1.55
   2-oxoglutarate + beta-alanine <-> L-glutamate + 3-oxopropanoate  (cytoplasm)
   KEGG R00908; MetaNetX MNXR95862
   Note: metabolites observed in metabolomics data (PR #156)

3. 3-Oxopropanoate:NAD+ oxidoreductase (decarboxylating, CoA-acetylating), EC 1.2.1.-, 1.2.1.18, 1.2.1.27
   CoA + NAD + 3-oxopropanoate -> acetyl-CoA + CO2 + NADH  (cytoplasm)
   KEGG R00705; MetaNetX MNXR101665
   Note: metabolites observed in metabolomics data (PR #156)

4. 3-Oxopropanoate:NADP+ oxidoreductase (decarboxylating, CoA-acetylating), EC 1.2.1.-, 1.2.1.18
   CoA + NADP(+) + 3-oxopropanoate -> acetyl-CoA + CO2 + NADPH  (cytoplasm)
   KEGG R00706; MetaNetX MNXR106650
   Note: metabolites observed in metabolomics data (PR #156)

Genes: HFD1, ALD3, ALD2

Subsystem: Beta-alanine metabolism